One subsystem of AGORA2 Bacillus cereus VD107, a genome-scale metabolic model of Bacillus cereus VD107, version 2.01: 24 reactions and 55 genes.

1. aldehyde dehydrogenase (aminoacetaldehyde, nad[c]), EC 1.2.1.3
   Aminoacetaldehyde + H2O + NAD+ <-> Glycine + 2 H+ + NADH  (cytosol)
   Genes: WP_002170611.1 or IIM_RS11875 or IIM_RS12270 or IIM_RS24330 or WP_002171805.1 or WP_002170934.1 or WP_002174996.1 or IIM_RS10825 or IIM_RS02550

2. (R)-Acetoin racemase
   (R)-Acetoin <-> (S)-Acetoin  (cytosol)
   Genes: WP_002111395.1 or IIM_RS13760

3. 2-Oxogluterate synthase, EC 1.2.4.2, 1.8.1.4, 2.3.1.61
   CO2 + NADH + Succinyl-CoA -> 2-Oxoglutarate + CoA + NAD+  (cytosol)
   Genes: IIM_RS02380 or IIM_RS02375

4. alcohol dehydrogenase (glycerol), EC 1.1.1.1
   D-Glyceraldehyde + H+ + NADH <-> Glycerol + NAD+  (cytosol)
   Genes: WP_002172171.1 or WP_002171747.1 or IIM_RS16240 or WP_002172079.1 or WP_002170680.1 or IIM_RS08850 or IIM_RS06915 or WP_002172789.1

5. alcohol dehydrogenase (butanol), EC 1.1.1.-
   butanol + NAD+ <-> Butanal + H+ + NADH  (cytosol)
   Genes: (WP_002173005.1 or IIM_RS13075) and unknown gene

6. S lactate acetaldehyde lyase formate forming
   L-lactate -> Acetaldehyde + Formate  (cytosol)
   Genes: IIM_RS04955

7. acetaldehyde dehydrogenase (acetylating), EC 1.2.1.10
   Acetaldehyde + CoA + NAD+ <-> Acetyl-CoA + H+ + NADH  (cytosol)
   Genes: WP_002171565.1 or IIM_RS16240

8. Acetyl-CoA:carbon-dioxide ligase (ADP-forming), EC 6.4.1.2
   Acetyl-CoA + Carboxybiotin-carboxyl-carrier protein -> Holocarboxylase (biotin covalent bound to Lys residue of apoC) + Malonyl-CoA  (cytosol)
   Genes: (IIM_RS17240 or IIM_RS12075) and IIM_RS17245

9. phosphotransacetylase, EC 2.3.1.8
   Acetyl-CoA + phosphate <-> Acetyl phosphate + CoA  (cytosol)
   Genes: IIM_RS21080 or WP_000067215.1

10. acetate kinase, EC 2.7.2.1
   Acetate + ATP <-> Acetyl phosphate + ADP  (cytosol)
   Genes: WP_002173760.1 or IIM_RS17420

11. L-Lactate dehydrogenase, irreversible
   2 Ferricytochrome c + L-lactate -> 2 Ferrocytochrome C + 2 H+ + Pyruvate  (cytosol)
   Genes: WP_002171426.1 or IIM_RS19240 or IIM_RS05160 or WP_002173979.1 or IIM_RS18600 or WP_002174071.1

12. 2-aceto-2-hydroxybutanoate synthase, EC 2.2.1.6
   2-Oxobutanoate + H+ + Pyruvate -> (S)-2-Aceto-2-hydroxybutanoate + CO2  (cytosol)
   Genes: WP_002170559.1 or WP_002171050.1

13. 4-hydroxy-2-oxohexanoate pyruvate-lyase (propanal-forming)
   Propanal + Pyruvate <-> 4-Hydroxy-2-oxohexanoate  (cytosol)
   Genes: IIM_RS05850 or WP_002171566.1

14. D-Lactate Dehydrogenase, EC 1.1.1.28
   D-lactate + NAD+ <-> H+ + NADH + Pyruvate  (cytosol)

15. pyruvate formate lyase, EC 2.3.1.54
   CoA + Pyruvate -> Acetyl-CoA + Formate  (cytosol)
   Genes: IIM_RS22905 or IIM_RS22910

16. pyruvate oxidase, EC 1.2.2.2
   H2O + Pyruvate + Ubiquinone-8 -> Acetate + CO2 + Ubiquinol-8  (cytosol)
   Genes: IIM_RS07530

17. pyruvate decarboxylase, EC 4.1.1.1
   H+ + Pyruvate -> Acetaldehyde + CO2  (cytosol)
   Genes: IIM_RS07900 or IIM_RS07900

18. pyruvate oxidase, EC 1.2.3.3
   H+ + O2 + phosphate + Pyruvate -> Acetyl phosphate + CO2 + Hydrogen peroxide  (cytosol)
   Genes: WP_002171909.1

19. L-Lactate dehydrogenase (ubiquinone), EC 1.1.2.3
   L-lactate + Ubiquinone-8 -> Pyruvate + Ubiquinol-8  (cytosol)
   Genes: WP_002173979.1 or WP_002174071.1 or IIM_RS18600 or WP_002171426.1 or IIM_RS19240 or IIM_RS05160

20. L-Lactate dehydrogenase (menaquinone), EC 1.1.2.3
   L-lactate + Menaquinone 8 -> Menaquinol 8 + Pyruvate  (cytosol)
   Genes: WP_002174071.1 or IIM_RS18600 or WP_002173979.1 or IIM_RS05160 or IIM_RS19240 or WP_002171426.1

21. Malic Enzyme (NADP), EC 1.1.1.40
   L-malate + NADP+ -> CO2 + NADPH + Pyruvate  (cytosol)
   Genes: IIM_RS23315 or IIM_RS17255

22. Methylglyoxal Synthase, EC 4.2.3.3
   Dihydroxyacetone phosphate -> methylglyoxal + phosphate  (cytosol)
   Genes: IIM_RS03880 or WP_002171179.1

23. Lactoylglutathione Lyase, EC 4.4.1.5
   Reduced glutathione + methylglyoxal -> (R)-S-lactoylglutathionate(1-)  (cytosol)
   Genes: IIM_RS00435 or IIM_RS20105 or IIM_RS10435

24. Hydroxyacylglutathione Hydrolase, EC 3.1.2.6
   H2O + (R)-S-lactoylglutathionate(1-) -> Reduced glutathione + H+ + D-lactate  (cytosol)
   Genes: IIM_RS15165

Genes: WP_002170611.1, IIM_RS11875, IIM_RS12270, IIM_RS24330, WP_002171805.1, WP_002170934.1, WP_002174996.1, IIM_RS10825, IIM_RS02550, WP_002171565.1, IIM_RS16240, IIM_RS17240, IIM_RS12075, IIM_RS17245, WP_002170559.1, WP_002171050.1, WP_002173760.1, IIM_RS17420, WP_002111395.1, IIM_RS13760, IIM_RS02380, IIM_RS02375, WP_002172171.1, WP_002171747.1, WP_002172079.1, WP_002170680.1, IIM_RS08850, IIM_RS06915, WP_002172789.1, WP_002173005.1, IIM_RS13075, IIM_RS15165, IIM_RS05850, WP_002171566.1, IIM_RS04955, IIM_RS00435, IIM_RS20105, IIM_RS10435, WP_002171426.1, IIM_RS19240, IIM_RS05160, WP_002173979.1, IIM_RS18600, WP_002174071.1, IIM_RS23315, IIM_RS17255, IIM_RS03880, WP_002171179.1, IIM_RS22905, IIM_RS22910, IIM_RS07530, IIM_RS21080, WP_000067215.1, IIM_RS07900, WP_002171909.1

Subsystem: Pyruvate metabolism